Squalene and cholesterol synthesis in Lactobacillus jensenii 1153
Subsystem of AGORA2 Lactobacillus jensenii 1153, a genome-scale metabolic model of Lactobacillus jensenii 1153, version 2.01. It holds 6 reactions and 7 genes.
Reactions are grouped by the subsystem they have in other AGORA2 strains.

reaction | equation | compartment | EC | gene rule | PMID
HMGCOARxi: Hydroxymethylglutaryl CoA reductase (ir) | 2 H+ + Hydroxymethylglutaryl-CoA + 2 NADH → CoA + (R)-mevalonate + 2 NAD+ | cytoplasm | 1.1.1.88 | g.1482.peg.186 | -
MEVK1c: Mevalonate Kinase (ATP) Cytosol | ATP + (R)-mevalonate → (R)-5-phosphonatomevalonate(3-) + ADP + H+ | cytoplasm | - | g.1482.peg.1235 or g.1482.peg.668 | -
PMEVKc: Phosphomevalonate Kinase, Cytosol | (R)-5-phosphonatomevalonate(3-) + ATP → (R)-5-Diphosphomevalonate + ADP | cytoplasm | - | g.1482.peg.1380 | -
DPMVDc: Diphosphomevalonate Decarboxylase, Cytosol | (R)-5-Diphosphomevalonate + ATP → ADP + CO2 + Isopentenyl diphosphate + phosphate | cytoplasm | - | g.1482.peg.1445 | -
IPDDI: Isopentenyl-Diphosphate D-Isomerase | Isopentenyl diphosphate ⇌ Dimethylallyl diphosphate | cytoplasm | 5.3.3.2 | g.1482.peg.1359 | -
HMGCOAS: Hydroxymethylglutaryl CoA synthase | CoA + H+ + Hydroxymethylglutaryl-CoA ⇌ Acetoacetyl-CoA + Acetyl-CoA + H2O | cytoplasm | 2.3.3.10 | g.1482.peg.776 | -

Genes: g.1482.peg.1445, g.1482.peg.186, g.1482.peg.776, g.1482.peg.1359, g.1482.peg.1235, g.1482.peg.668, g.1482.peg.1380